AGORA 1.03 Staphylococcus haemolyticus JCSC1435: Sulfur metabolism
Organism: Staphylococcus haemolyticus JCSC1435
5 reactions and 7 genes.

reaction | equation | compartment | EC | gene rule | PMID
Adenosine phosphosulfate reductase (Menaquinol) | Menaquinol 8 + Phosphoadenosine phosphosulfate => 2 H+ + Menaquinone 8 + adenosine 3,5-bismonophosphate(4-) + Sulfite | cytosol | - | 279808.3.peg.482 | -
Thiosulfate thiol sulfurtransferase | 2 Reduced glutathione + thiosulfate(2-) <=> Oxidized glutathione + Hydrogen sulfide + Sulfite | cytosol | - | g.652.peg.610 | -
Sulfate adenyltransferase | ATP + GTP + H2O + sulfate => 5-adenylyl sulfate(2-) + GDP + phosphate + Diphosphate | cytosol | 2.7.7.4 | 279808.3.peg.488 | -
AMP,sulfite:thioredoxin-disulfide oxidoreductase(adenosine-5-phosphosulfate-forming) | H2O + Phosphoadenosine phosphosulfate + Reduced thioredoxin => AMP + 2 H+ + phosphate + Sulfite + Oxidized thioredoxin | cytosol | - | g.652.peg.1556 and g.652.peg.1556 | -
Thioredoxin reductase (EC 1.8.1.9) | H+ + NADPH + Oxidized thioredoxin <=> NADP+ + Reduced thioredoxin | cytosol | - | g.652.peg.303 or g.652.peg.2119 or g.652.peg.1941 | -